Organism: Saccharomyces cerevisiae
Category: Metabolite Pathway / Metabolic

## Summary
The biosynthesis of cardiolipin (CL) begins in the endoplasmic reticulum. Glycerone phosphate interacts with an NADPH resulting in the release of NADP and glycerol 3-phosphate. Glycerol 3-phosphate reacts with glycerol-3-phosphate O-acyltransferase resulting in the release of 1-acyl-sn-glycerol 3-phosphate (lysophosphatidic acid or LysoPA). The resulting compound reacts with an acyl-CoA via lysophosphatidate acyltransferase, resulting in the release of a phosphatidic acid (PA or 1,2-diacyl-sn-glycerol 3-phosphate). Phosphatidic acid is transported to the mitochondrial outer membrane. Once in, it gets transported into the mitochondrial inner membrane. The phosphatidic acid reacts with cytidine triphosphate through a phosphatidate cytidyltransferase resulting in the release of a CDP-diacylglycerol (CDP-DG). The resulting compound reacts with a glycerol 3-phosphate through a CDP-diacylglycerol-glycerol-3-phosphate 3-phosphatidyltransferase resulting in the release of cytidine monophosphate and phosphatidylglycerophosphate (PGP). PGP reacts with phosphatidylglycerophosphatase GEP4 resulting in the release of phosphatidylglycerol (PG). PG reacts with a CDP-DG through a cardiolipin synthase resulting in the release of CL and cytidine monophosphate. Cardiolipin remodelling begins with the removal of an acyl chain to form 1-monolysocardiolipin (1-MLCL) via the lipase Cld1p. This is followed by the enzyme Taz1p transferring an acyl chain from a phospholipid (e.g. phosphatidylcholine) to reform cardiolipin.

## Steps
1. Hydrogen Ion + Glycerone phosphate + NADPH => NADP + Glycerol 3-phosphate
2. (2E)-Hexadecenoyl-CoA + Glycerol 3-phosphate => Coenzyme A + 1-palmitoylglycerol 3-phosphate; catalyst: Glycerol-3-phosphate O-acyltransferase (GPT2, SCT1)
3. Palmityl-CoA + 1-palmitoylglycerol 3-phosphate => Coenzyme A + PA(10:0/16:1(11Z)); catalyst: oleoyl-CoA: lysophosphatidate acyltransferase (LOA1, ALE1, TGL4, SLC1, TGL5)
4. Transport: PA(10:0/16:1(11Z)) [Endoplasmic Reticulum] => PA(10:0/16:1(11Z)) [Mitochondrial Outer Membrane]; transporter: ERMES COMPLEX (MMM1, MDM12, MDM10, MDM34)
5. Transport: PA(10:0/16:1(11Z)) [Mitochondrial Outer Membrane] => PA(10:0/16:1(11Z)) [Inner Membrane]; transporter: Ups1/Mdm35p heterodimer (UPS1, MDM35)
6. PA(10:0/16:1(11Z)) + Cytidine triphosphate + Hydrogen Ion => Pyrophosphate + CDP-DG(10:0/16:1(11Z)); catalyst: Phosphatidate cytidylyltransferase (CDS1, TAM41); EC 2.7.7.41
7. CDP-DG(10:0/16:1(11Z)) + Glycerol 3-phosphate => Cytidine monophosphate + PGP(16:0/16:0) + Hydrogen Ion; catalyst: CDP-diacylglycerol--glycerol-3-phosphate 3-phosphatidyltransferase (PGS1); EC 2.7.8.5
8. Water + PGP(16:0/16:0) => PG(16:0/16:0) + Phosphate; catalyst: Phosphatidylglycerophosphatase GEP4, mitochondrial (GEP4); EC 3.1.3.27
9. PG(16:0/16:0) + CDP-DG(16:1(9Z)/24:1(11Z)) => Cytidine monophosphate + CL(10:0/16:1(11Z)/16:1(9Z)/24:1(11Z)) + Hydrogen Ion; catalyst: Cardiolipin synthase (CMP-forming) (CRD1); EC 2.7.8.41
10. CL(10:0/16:1(11Z)/16:1(9Z)/24:1(11Z)) => CL(10:0/16:1(11Z)/16:1(9Z)/24:1(11Z)) (the change is not specified)
11. CL(10:0/16:1(11Z)/16:1(9Z)/24:1(11Z)) => 1-MLCL(0:0/16:0/16:0/16:0); catalyst: lipase Cldp1 (CENPK1137D_3078)
12. 1-MLCL(0:0/16:0/16:0/16:0) => 2-MLCL(16:0/16:0/16:0/0:0)
13. 2-MLCL(16:0/16:0/16:0/0:0) => 2-MLCL(16:0/16:0/16:0/0:0) (the change is not specified)
14. 2-MLCL(16:0/16:0/16:0/0:0) => CL(10:0/16:1(11Z)/16:1(9Z)/24:1(11Z)); catalyst: transacylase Taz1p (CENPK1137D_1833)

## Proteins
Glycerol-3-phosphate O-acyltransferase 2 (GPT2, P36148); Glycerol-3-phosphate O-acyltransferase 1 (SCT1, P32784); acyl-CoA:lyso-phospholipid acyltransferase (ALE1, Q08548); Probable 1-acyl-sn-glycerol-3-phosphate acyltransferase (SLC1, P33333); Lipase 4 (TGL4, P36165); Lysophosphatidic acid:oleoyl-CoA acyltransferase 1 (LOA1, Q06508); Lipase 5 (TGL5, Q12043); CDP-diacylglycerol--glycerol-3-phosphate 3-phosphatidyltransferase (PGS1, P25578); Phosphatidate cytidylyltransferase, mitochondrial (TAM41, P53230); Phosphatidylglycerophosphatase GEP4, mitochondrial (GEP4, P38812); Protein UPS1, mitochondrial (UPS1, Q05776); Mitochondrial distribution and morphology protein 34 (MDM34, P53083); Phosphatidate cytidylyltransferase (CDS1, P38221); Mitochondrial distribution and morphology protein 35 (MDM35, O60200); Maintenance of mitochondrial morphology protein 1 (MMM1, P41800); Mitochondrial distribution and morphology protein 10 (MDM10, P18409); Mitochondrial distribution and morphology protein 12 (MDM12, Q92328); Cardiolipin synthase (CMP-forming) (CRD1, Q07560); lipase Cldp1 (CENPK1137D_3078, N1P9W4); transacylase Taz1p (CENPK1137D_1833, N1NWI7)

## Metabolites
(2E)-Hexadecenoyl-CoA; 1-MLCL(0:0/16:0/16:0/16:0); 1-palmitoylglycerol 3-phosphate; 2-MLCL(16:0/16:0/16:0/0:0); CDP-DG(10:0/16:1(11Z)); CDP-DG(16:1(9Z)/24:1(11Z)); CL(10:0/16:1(11Z)/16:1(9Z)/24:1(11Z)); Coenzyme A; Cytidine monophosphate; Cytidine triphosphate; Glycerol 3-phosphate; Glycerone phosphate; Hydrogen Ion; NADP; NADPH; PA(10:0/16:1(11Z)); PG(16:0/16:0); PGP(16:0/16:0); Palmityl-CoA; Phosphate; Pyrophosphate; Water

## References
PMID 8196651, PMID 7961476, PMID 15210723, PMID 7476212, PMID 8789261, PMID 9169874, PMID 11544256, PMID 8196765, PMID 24374639, PMID 7608137, PMID 1332308, PMID 8972579, PMID 8203164

Pathway: Cardiolipin Biosynthesis CL(10:0/16:1(11Z)/16:1(9Z)/24:1(11Z)) (SMP0004558, PW005356)